A KEGG organism pathway
Organism: Thalassomonas actiniarum (Prokaryotes > Bacteria > other Gammaproteobacteria > Thalassomonas) (part 2 of 2)
Derived from the reference map by orthology, which does not show that the pathway is active here.

Reaction sequence 12:
Step 4: 7,8-Diaminononanoate => Dethiobiotin. ATP + 7,8-Diaminononanoate + CO2 <=> ADP + Orthophosphate + Dethiobiotin (R03182, EC 6.3.3.3). Catalysed by dethiobiotin synthetase: bioD (SG35_013665).
Step 5: Dethiobiotin => Biotin. Dethiobiotin + Sulfur donor + 2 S-Adenosyl-L-methionine + 2 e- + 2 H+ <=> Biotin + 2 L-Methionine + 2 5'-Deoxyadenosine (R01078, EC 2.8.1.6). Catalysed by biotin synthase: bioB (SG35_013650).

Reaction sequence 13:
Step 1: GTP => (8S)-3',8-Cyclo-7,8-dihydroguanosine 5'-triphosphate. GTP + S-Adenosyl-L-methionine + Reduced acceptor <=> (8S)-3',8-Cyclo-7,8-dihydroguanosine 5'-triphosphate + 5'-Deoxyadenosine + L-Methionine + Acceptor (R09394, EC 4.1.99.22). Catalysed by GTP 3',8-cyclase: moaA (SG35_004220).
Step 2: (8S)-3',8-Cyclo-7,8-dihydroguanosine 5'-triphosphate => Precursor Z. (8S)-3',8-Cyclo-7,8-dihydroguanosine 5'-triphosphate + H2O <=> Precursor Z + Diphosphate (R11372, EC 4.6.1.17). Catalysed by cyclic pyranopterin monophosphate synthase: moaC (SG35_004205).
Step 3: Precursor Z => Molybdopterin. Precursor Z + 2 Thiocarboxy-[sulfur-carrier protein] <=> Molybdopterin + 2 Sulfur-carrier protein (R09395, EC 2.8.1.12). Catalysed by molybdopterin synthase catalytic subunit: moaE (SG35_004195).
Step 4: Molybdopterin => Adenylated molybdopterin. ATP + Molybdopterin <=> Diphosphate + Adenylated molybdopterin (R09726, EC 2.7.7.75). Catalysed by molybdopterin adenylyltransferase: moaB (SG35_004210).
Step 5: Adenylated molybdopterin => Molybdoenzyme molybdenum cofactor. Adenylated molybdopterin + Molybdate <=> Molybdoenzyme molybdenum cofactor + AMP + H2O (R09735, EC 2.10.1.1). Catalysed by molybdopterin molybdotransferase: moeA (SG35_004225).

Reaction sequence 14:
Step 1: IMP => N6-(1,2-Dicarboxyethyl)-AMP. GTP + IMP + L-Aspartate <=> GDP + Orthophosphate + N6-(1,2-Dicarboxyethyl)-AMP (R01135, EC 6.3.4.4). Catalysed by adenylosuccinate synthase: SG35_002265.
Step 2: N6-(1,2-Dicarboxyethyl)-AMP => AMP. N6-(1,2-Dicarboxyethyl)-AMP <=> Fumarate + AMP (R01083, EC 4.3.2.2). Catalysed by adenylosuccinate lyase: purB (SG35_014925).
Step 3: AMP => ADP. ATP + AMP <=> 2 ADP (R00127, EC 2.7.4.3). Catalysed by adenylate kinase: adk (SG35_009840).
Step 4: ADP => ATP. ATP + NDP <=> ADP + Nucleoside triphosphate (R00331, EC 2.7.4.6). Catalysed by nucleoside-diphosphate kinase: ndk.

Reaction sequence 15:
Step 1: Octanoyl-[acp] => [Lipoyl-carrier protein E2]-N6-octanoyl-L-lysine. Octanoyl-[acp] + Lipoyl-carrier protein E2 <=> [Lipoyl-carrier protein E2]-N6-octanoyl-L-lysine + Acyl-carrier protein (R12427, EC 2.3.1.181). Catalysed by lipoyl(octanoyl) transferase: lipB (SG35_008080).
Step 2: [Lipoyl-carrier protein E2]-N6-octanoyl-L-lysine => Enzyme N6-(dihydrolipoyl)lysine. [Lipoyl-carrier protein E2]-N6-octanoyl-L-lysine + [Fe-S] cluster scaffold protein carrying a [4Fe-4S]2+ cluster + 2 S-Adenosyl-L-methionine + 2 Reduced [2Fe-2S] ferredoxin + 8 H+ <=> Enzyme N6-(dihydrolipoyl)lysine + [Fe-S] cluster scaffold protein + 2 Hydrogen sulfide + 4 Fe2+ + 2 L-Methionine + 2 5'-Deoxyadenosine + 2 Oxidized [2Fe-2S] ferredoxin (R12423, EC 2.8.1.8). Catalysed by lipoyl synthase: lipA (SG35_008075).
Step 3: From the substrate of step 1: Octanoyl-[acp] => [Glycine cleavage system H]-N6-octanoyl-L-lysine. Octanoyl-[acp] + Glycine cleavage system H <=> [Glycine cleavage system H]-N6-octanoyl-L-lysine + Acyl-carrier protein (R12428, EC 2.3.1.181). Catalysed by lipoyl(octanoyl) transferase: lipB.
Step 4: [Glycine cleavage system H]-N6-octanoyl-L-lysine => Dihydrolipoylprotein. [Glycine cleavage system H]-N6-octanoyl-L-lysine + [Fe-S] cluster scaffold protein carrying a [4Fe-4S]2+ cluster + 2 S-Adenosyl-L-methionine + 2 Reduced [2Fe-2S] ferredoxin + 8 H+ <=> Dihydrolipoylprotein + [Fe-S] cluster scaffold protein + 2 Hydrogen sulfide + 4 Fe2+ + 2 L-Methionine + 2 5'-Deoxyadenosine + 2 Oxidized [2Fe-2S] ferredoxin (R12424, EC 2.8.1.8). Catalysed by lipoyl synthase: lipA.

Reaction sequence 16:
Step 1: L-Glutamate => gamma-L-Glutamyl-L-cysteine. ATP + L-Glutamate + L-Cysteine <=> ADP + Orthophosphate + gamma-L-Glutamyl-L-cysteine (R00894, EC 6.3.2.2). Catalysed by glutamate---cysteine ligase: SG35_005720.
Step 2: gamma-L-Glutamyl-L-cysteine => Glutathione. ATP + gamma-L-Glutamyl-L-cysteine + Glycine <=> ADP + Orthophosphate + Glutathione (R00497, EC 6.3.2.3). Catalysed by glutathione synthase: gshB (SG35_019335), gshB (SG35_021845).

Reaction sequence 17 (genes listed for only part of it):
Step 1: Malonyl-[acyl-carrier protein] => Malonyl-[acp] methyl ester. S-Adenosyl-L-methionine + Malonyl-[acyl-carrier protein] <=> S-Adenosyl-L-homocysteine + Malonyl-[acp] methyl ester (R09543, EC 2.1.1.197). Catalysed by malonyl-CoA O-methyltransferase: bioC (SG35_013660).
Step 2: Malonyl-[acp] methyl ester => 3-Ketoglutaryl-[acp] methyl ester. Malonyl-[acp] methyl ester + Malonyl-[acyl-carrier protein] <=> 3-Ketoglutaryl-[acp] methyl ester + CO2 + Acyl-carrier protein (R10115, EC 2.3.1.179, 2.3.1.41). Catalysed by 3-oxoacyl-[acyl-carrier-protein] synthase I: fabB (SG35_009595), SG35_031625; 3-oxoacyl-[acyl-carrier-protein] synthase II: fabF (SG35_016780).
Step 3: 3-Ketoglutaryl-[acp] methyl ester => 3-Hydroxyglutaryl-[acp] methyl ester. 3-Ketoglutaryl-[acp] methyl ester + NADPH + H+ <=> 3-Hydroxyglutaryl-[acp] methyl ester + NADP+ (R10116, EC 1.1.1.100). Catalysed by 3-oxoacyl-[acyl-carrier protein] reductase: fabG (SG35_016790), SG35_017530, SG35_021065.
Step 4: 3-Hydroxyglutaryl-[acp] methyl ester => Enoylglutaryl-[acp] methyl ester. 3-Hydroxyglutaryl-[acp] methyl ester <=> Enoylglutaryl-[acp] methyl ester + H2O (R10117, EC 4.2.1.59). Catalysed by 3-hydroxyacyl-[acyl-carrier-protein] dehydratase: fabZ (SG35_020560).
Step 5: Enoylglutaryl-[acp] methyl ester => Glutaryl-[acp] methyl ester. Reaction R10118. No gene is listed for this step.
Step 6: Glutaryl-[acp] methyl ester => 3-Ketopimeloyl-[acp] methyl ester. Glutaryl-[acp] methyl ester + Malonyl-[acyl-carrier protein] <=> 3-Ketopimeloyl-[acp] methyl ester + CO2 + Acyl-carrier protein (R10119, EC 2.3.1.179, 2.3.1.41). Catalysed by 3-oxoacyl-[acyl-carrier-protein] synthase I: fabB, SG35_031625; 3-oxoacyl-[acyl-carrier-protein] synthase II: fabF.
Step 7: 3-Ketopimeloyl-[acp] methyl ester => 3-Hydroxypimeloyl-[acp] methyl ester. 3-Ketopimeloyl-[acp] methyl ester + NADPH + H+ <=> 3-Hydroxypimeloyl-[acp] methyl ester + NADP+ (R10120, EC 1.1.1.100). Catalysed by 3-oxoacyl-[acyl-carrier protein] reductase: fabG, SG35_017530, SG35_021065.
Step 8: 3-Hydroxypimeloyl-[acp] methyl ester => Enoylpimeloyl-[acp] methyl ester. 3-Hydroxypimeloyl-[acp] methyl ester <=> Enoylpimeloyl-[acp] methyl ester + H2O (R10121, EC 4.2.1.59). Catalysed by 3-hydroxyacyl-[acyl-carrier-protein] dehydratase: fabZ.
Step 9: Enoylpimeloyl-[acp] methyl ester => Pimeloyl-[acyl-carrier protein] methyl ester. Reaction R10122. No gene is listed for this step.
Step 10: Pimeloyl-[acyl-carrier protein] methyl ester => Pimeloyl-[acyl-carrier protein]. Pimeloyl-[acyl-carrier protein] methyl ester + H2O <=> Pimeloyl-[acyl-carrier protein] + Methanol (R09725, EC 3.1.1.85). Catalysed by pimeloyl-[acyl-carrier protein] methyl ester esterase: bioH (SG35_027420).

Reaction sequence 18 (genes listed for only part of it):
Step 1: Sulfur-carrier protein => Adenylyl-[sulfur-carrier protein]. Sulfur-carrier protein + ATP <=> Adenylyl-[sulfur-carrier protein] + Diphosphate (R07459, EC 2.7.7.73). Catalysed by sulfur carrier protein ThiS adenylyltransferase: SG35_004190.
Step 2: Adenylyl-[sulfur-carrier protein] => Thiocarboxy-[sulfur-carrier protein]. [Enzyme]-S-sulfanylcysteine + Adenylyl-[sulfur-carrier protein] + Reduced acceptor <=> AMP + Thiocarboxy-[sulfur-carrier protein] + [Enzyme]-cysteine + Acceptor (R07461, EC 2.8.1.4). Catalysed by tRNA uracil 4-sulfurtransferase: thiI (SG35_005665).
Step 3: New starting compound: Glycine => Iminoglycine. Glycine + Oxygen <=> Iminoglycine + Hydrogen peroxide (R07463, EC 1.4.3.19). Catalysed by glycine oxidase: thiO (SG35_000745).
Step 4: 1-Deoxy-D-xylulose 5-phosphate + Iminoglycine + Thiocarboxy-[sulfur-carrier protein] => 2-[(2R,5Z)-2-Carboxy-4-methylthiazol-5(2H)-ylidene]ethyl phosphate. 1-Deoxy-D-xylulose 5-phosphate + Iminoglycine + Thiocarboxy-[sulfur-carrier protein] <=> 2-[(2R,5Z)-2-Carboxy-4-methylthiazol-5(2H)-ylidene]ethyl phosphate + Sulfur-carrier protein + 2 H2O (R10247, EC 2.8.1.10). Catalysed by thiazole synthase: SG35_000735.
Step 5: 2-[(2R,5Z)-2-Carboxy-4-methylthiazol-5(2H)-ylidene]ethyl phosphate => 2-(2-Carboxy-4-methylthiazol-5-yl)ethyl phosphate. Reaction R09977. No gene is listed for this step.
Step 6: New starting compound: Aminoimidazole ribotide => 4-Amino-2-methyl-5-(phosphooxymethyl)pyrimidine. Aminoimidazole ribotide + S-Adenosyl-L-methionine <=> 4-Amino-2-methyl-5-(phosphooxymethyl)pyrimidine + 5'-Deoxyadenosine + L-Methionine + Formate + CO (R03472, EC 4.1.99.17). Catalysed by phosphomethylpyrimidine synthase: thiC (SG35_000750).
Step 7: 4-Amino-2-methyl-5-(phosphooxymethyl)pyrimidine => 4-Amino-5-hydroxymethyl-2-methylpyrimidine diphosphate. ATP + 4-Amino-2-methyl-5-(phosphooxymethyl)pyrimidine <=> ADP + 4-Amino-5-hydroxymethyl-2-methylpyrimidine diphosphate (R04509, EC 2.7.4.7). Catalysed by hydroxymethylpyrimidine kinase / phosphomethylpyrimidine kinase / thiamine-phosphate diphosphorylase: thiE (SG35_000730).
Step 8: 4-Amino-5-hydroxymethyl-2-methylpyrimidine diphosphate + 2-(2-Carboxy-4-methylthiazol-5-yl)ethyl phosphate => Thiamin monophosphate. 4-Amino-5-hydroxymethyl-2-methylpyrimidine diphosphate + 2-(2-Carboxy-4-methylthiazol-5-yl)ethyl phosphate <=> Thiamin monophosphate + Diphosphate + CO2 (R10712, EC 2.5.1.3). Catalysed by hydroxymethylpyrimidine kinase / phosphomethylpyrimidine kinase / thiamine-phosphate diphosphorylase: thiE.
Step 9: Thiamin monophosphate => Thiamin diphosphate. ATP + Thiamin monophosphate <=> ADP + Thiamin diphosphate (R00617, EC 2.7.4.16). Catalysed by thiamine-monophosphate kinase: thiL (SG35_007885).

Reaction sequence 19:
Step 1: L-Glutamine => Carbamoyl phosphate. 2 ATP + L-Glutamine + HCO3- + H2O <=> 2 ADP + Orthophosphate + L-Glutamate + Carbamoyl phosphate (R00575, EC 6.3.5.5). Catalysed by carbamoyl-phosphate synthase large subunit: carB (SG35_011655); carbamoyl-phosphate synthase small subunit: carA (SG35_011650).
Step 2: Carbamoyl phosphate => N-Carbamoyl-L-aspartate. Carbamoyl phosphate + L-Aspartate <=> Orthophosphate + N-Carbamoyl-L-aspartate (R01397, EC 2.1.3.2). Catalysed by aspartate carbamoyltransferase catalytic subunit: SG35_023500.
Step 3: N-Carbamoyl-L-aspartate => (S)-Dihydroorotate. (S)-Dihydroorotate + H2O <=> N-Carbamoyl-L-aspartate (R01993, EC 3.5.2.3). Catalysed by dihydroorotase: pyrC (SG35_013745), SG35_015370.
Step 4: (S)-Dihydroorotate => Orotate. (S)-Dihydroorotate + Quinone <=> Orotate + Hydroquinone (R01868, EC 1.3.5.2). Catalysed by dihydroorotate dehydrogenase: pyrD (SG35_016665).
Step 5: Orotate + 5-Phospho-alpha-D-ribose 1-diphosphate => Orotidine 5'-phosphate. Orotidine 5'-phosphate + Diphosphate <=> Orotate + 5-Phospho-alpha-D-ribose 1-diphosphate (R01870, EC 2.4.2.10). Catalysed by orotate phosphoribosyltransferase: pyrE (SG35_027405).
Step 6: Orotidine 5'-phosphate => UMP. Orotidine 5'-phosphate <=> UMP + CO2 (R00965, EC 4.1.1.23). Catalysed by orotidine-5'-phosphate decarboxylase: pyrF (SG35_015835).

Reaction sequence 20 (genes listed for only part of it):
Step 1: L-Valine <=> 3-Methyl-2-oxobutanoic acid. L-Valine + 2-Oxoglutarate <=> 3-Methyl-2-oxobutanoic acid + L-Glutamate (R01214, EC 2.6.1.42). Catalysed by branched-chain amino acid aminotransferase: SG35_027805.
Step 2: 3-Methyl-2-oxobutanoic acid => 2-Dehydropantoate. 5,10-Methylenetetrahydrofolate + 3-Methyl-2-oxobutanoic acid + H2O <=> Tetrahydrofolate + 2-Dehydropantoate (R01226, EC 2.1.2.11). Catalysed by 3-methyl-2-oxobutanoate hydroxymethyltransferase: panB (SG35_023620).
Step 3: 2-Dehydropantoate => (R)-Pantoate. (R)-Pantoate + NADP+ <=> 2-Dehydropantoate + NADPH + H+ (R02472, EC 1.1.1.169). Catalysed by 2-dehydropantoate 2-reductase: SG35_005670, SG35_011630, SG35_023170.
Step 4: New starting compound: L-Aspartate => beta-Alanine. Reaction R00489. No gene is listed for this step.
Step 5: (R)-Pantoate + beta-Alanine => Pantothenate. ATP + (R)-Pantoate + beta-Alanine <=> AMP + Diphosphate + Pantothenate (R02473, EC 6.3.2.1). Catalysed by pantoate--beta-alanine ligase: SG35_023625.

Reaction sequence 21 (genes listed for only part of it):
Step 1: Tetrahydrofolate => 5,10-Methylenetetrahydrofolate. 5,10-Methylenetetrahydrofolate + Glycine + H2O <=> Tetrahydrofolate + L-Serine (R00945, EC 2.1.2.1). Catalysed by glycine hydroxymethyltransferase: SG35_005545.
Step 2: 5,10-Methylenetetrahydrofolate <=> 5,10-Methenyltetrahydrofolate. 5,10-Methylenetetrahydrofolate + NADP+ <=> 5,10-Methenyltetrahydrofolate + NADPH (R01220, EC 1.5.1.5). Catalysed by methylenetetrahydrofolate dehydrogenase (NADP+) / methenyltetrahydrofolate cyclohydrolase: folD (SG35_009700), folD (SG35_026040).
Step 3: 5,10-Methenyltetrahydrofolate <=> 10-Formyltetrahydrofolate. 5,10-Methenyltetrahydrofolate + H2O <=> 10-Formyltetrahydrofolate + H+ (R01655, EC 3.5.4.9). Catalysed by methylenetetrahydrofolate dehydrogenase (NADP+) / methenyltetrahydrofolate cyclohydrolase: folD.
Step 4: 10-Formyltetrahydrofolate => Tetrahydrofolate. Reaction R00943. No gene is listed for this step.

Further reactions:
Hydrogenobyrinate a,c diamide => Cob(II)yrinate a,c diamide. Hydrogenobyrinate a,c diamide + Cobalt ion + ATP + H2O <=> Cob(II)yrinate a,c diamide + Orthophosphate + ADP + H+ (R05227, EC 6.6.1.2). Catalysed by cobaltochelatase CobN: cobN (SG35_011110).
1,4-Dihydroxy-2-naphthoate + all-trans-Polyprenyl diphosphate => Demethylmenaquinol. all-trans-Polyprenyl diphosphate + 1,4-Dihydroxy-2-naphthoate <=> Demethylmenaquinol + Diphosphate + CO2 (R10757, EC 2.5.1.74). Catalysed by 1,4-dihydroxy-2-naphthoate polyprenyltransferase: SG35_029660.
Demethylmenaquinol => Menaquinol. Demethylmenaquinol + S-Adenosyl-L-methionine <=> Menaquinol + S-Adenosyl-L-homocysteine (R09736, EC 2.1.1.163). Catalysed by demethylmenaquinone methyltransferase / 2-methoxy-6-polyprenyl-1,4-benzoquinol methylase: ubiE.
Cob(II)yrinate a,c diamide => Adenosyl cobyrinate a,c diamide. 2 ATP + 2 Cob(II)yrinate a,c diamide + [Reduced NADPH---hemoprotein reductase] <=> 2 Triphosphate + 2 Adenosyl cobyrinate a,c diamide + [Oxidized NADPH---hemoprotein reductase] (R12184, EC 2.5.1.17). Catalysed by cob(I)alamin adenosyltransferase: cobO (SG35_022335).
Adenosyl cobyrinate hexaamide => Adenosyl cobinamide. ATP + Adenosyl cobyrinate hexaamide + (R)-1-Aminopropan-2-ol <=> ADP + Orthophosphate + Adenosyl cobinamide (R07302, EC 6.3.1.10). Catalysed by adenosylcobinamide-phosphate synthase: SG35_003045.
Adenosyl cobyrinate hexaamide => Adenosyl cobinamide phosphate. Adenosyl cobyrinate hexaamide + D-1-Aminopropan-2-ol O-phosphate + ATP <=> Adenosyl cobinamide phosphate + ADP + Orthophosphate (R06529, EC 6.3.1.10). Catalysed by adenosylcobinamide-phosphate synthase: SG35_003045.
Coproporphyrin III => Fe-coproporphyrin III. Fe-coproporphyrin III + 2 H+ <=> Coproporphyrin III + Fe2+ (R11329, EC 4.99.1.9). Catalysed by protoporphyrin/coproporphyrin ferrochelatase: SG35_025985.
D-Glucose 1-phosphate => UDP-glucose. UTP + D-Glucose 1-phosphate <=> Diphosphate + UDP-glucose (R00289, EC 2.7.7.9). Catalysed by UTP--glucose-1-phosphate uridylyltransferase: galU (SG35_007920).
UDP-glucose => UDP-glucuronate. UDP-glucose + H2O + 2 NAD+ <=> UDP-glucuronate + 2 NADH + 2 H+ (R00286, EC 1.1.1.22). Catalysed by UDPglucose 6-dehydrogenase: SG35_007915.
Thiamin monophosphate => Thiamine. Thiamin monophosphate + H2O <=> Thiamine + Orthophosphate (R02135, EC 3.1.3.1). Catalysed by alkaline phosphatase: SG35_012250.
8-Amino-7-(carboxyamino)nonanoate => Dethiobiotin. 8-Amino-7-(carboxyamino)nonanoate + ATP <=> Dethiobiotin + ADP + Orthophosphate (R12934, EC 6.3.3.3). Catalysed by dethiobiotin synthetase: bioD.
Siroheme => 12,18-Didecarboxysiroheme. Siroheme <=> 12,18-Didecarboxysiroheme + 2 CO2 (R12000, EC 4.1.1.111). Catalysed by siroheme decarboxylase: SG35_013120, SG35_013125, SG35_013130, SG35_013135.
Chorismate => 4-Amino-4-deoxychorismate. Chorismate + L-Glutamine <=> 4-Amino-4-deoxychorismate + L-Glutamate (R01716, EC 2.6.1.85). Catalysed by para-aminobenzoate synthetase component II: SG35_026360; para-aminobenzoate synthetase component I: pabB (SG35_018535).
4-Amino-4-deoxychorismate => 4-Aminobenzoate. 4-Amino-4-deoxychorismate <=> 4-Aminobenzoate + Pyruvate (R05553, EC 4.1.3.38). Catalysed by 4-amino-4-deoxychorismate lyase: pabC (SG35_016775).
Phylloquinone => Phylloquinol. Phylloquinone + NADH + H+ <=> Phylloquinol + NAD+ (R03816, EC 1.6.5.2). Catalysed by NAD(P)H dehydrogenase (quinone): SG35_029845.
Heme => Heme O. Heme + H2O + trans,trans-Farnesyl diphosphate <=> Heme O + Diphosphate (R07411, EC 2.5.1.141). Catalysed by heme o synthase: SG35_027460.
Heme O => Heme A. Heme O + H2O + 2 Acceptor <=> Heme A + 2 Reduced acceptor (R07412, EC 1.17.99.9). Catalysed by heme a synthase: SG35_027465.
GTP => 7,8-Dihydroneopterin 3'-triphosphate. GTP + H2O <=> 7,8-Dihydroneopterin 3'-triphosphate + Formate (R00424, EC 3.5.4.16). Catalysed by GTP cyclohydrolase IA: folE; GTP cyclohydrolase IB: SG35_002295.
4-Methyl-5-(2-phosphooxyethyl)thiazole + 4-Amino-5-hydroxymethyl-2-methylpyrimidine diphosphate => Thiamin monophosphate. 4-Amino-5-hydroxymethyl-2-methylpyrimidine diphosphate + 4-Methyl-5-(2-phosphooxyethyl)thiazole <=> Diphosphate + Thiamin monophosphate (R03223, EC 2.5.1.3). Catalysed by hydroxymethylpyrimidine kinase / phosphomethylpyrimidine kinase / thiamine-phosphate diphosphorylase: thiE.
Menaquinone => Menaquinol. Menaquinone + H+ + NADH <=> Menaquinol + NAD+ (R02964, EC 1.6.5.2). Catalysed by NAD(P)H dehydrogenase (quinone): SG35_029845.
NAD+ => NADP+. ATP + NAD+ <=> ADP + NADP+ (R00104, EC 2.7.1.23). Catalysed by NAD+ kinase: nadK (SG35_009495).
Dihydrofolate <=> Folate. Dihydrofolate + NAD+ <=> Folate + NADH + H+ (R02235, EC 1.5.1.3). Catalysed by dihydrofolate reductase: folA.
Folate => Tetrahydrofolate. Tetrahydrofolate + 2 NAD+ <=> Folate + 2 NADH + 2 H+ (R00937, EC 1.5.1.3). Catalysed by dihydrofolate reductase: folA.
Tetrahydrofolate <=> THF-L-glutamate. ATP + Tetrahydrofolate + L-Glutamate <=> ADP + Orthophosphate + THF-L-glutamate (R00942, EC 6.3.2.17). Catalysed by dihydrofolate synthase / folylpolyglutamate synthase: folC.
Folate => Tetrahydrofolate. Tetrahydrofolate + 2 NADP+ <=> Folate + 2 NADPH + 2 H+ (R00940, EC 1.5.1.3). Catalysed by dihydrofolate reductase: folA.
Dihydrofolate <=> Folate. Dihydrofolate + NADP+ <=> Folate + NADPH + H+ (R02236, EC 1.5.1.3). Catalysed by dihydrofolate reductase: folA.
UDP-glucuronate <=> UDP-D-galacturonate (R01385, EC 5.1.3.6). Catalysed by UDP-glucuronate 4-epimerase: SG35_002060.
4-Amino-5-hydroxymethyl-2-methylpyrimidine => 4-Amino-2-methyl-5-(phosphooxymethyl)pyrimidine. ATP + 4-Amino-5-hydroxymethyl-2-methylpyrimidine <=> ADP + 4-Amino-2-methyl-5-(phosphooxymethyl)pyrimidine (R03471, EC 2.7.1.49). Catalysed by hydroxymethylpyrimidine kinase / phosphomethylpyrimidine kinase / thiamine-phosphate diphosphorylase: thiE.
Enzyme N6-(dihydrolipoyl)lysine <=> Enzyme N6-(lipoyl)lysine. Enzyme N6-(dihydrolipoyl)lysine + NAD+ <=> Enzyme N6-(lipoyl)lysine + NADH + H+ (R07618, EC 1.8.1.4). Catalysed by dihydrolipoyl dehydrogenase: SG35_008515, lpdA (SG35_024730).
L-Methionine => S-Adenosyl-L-methionine. Orthophosphate + Diphosphate + S-Adenosyl-L-methionine <=> ATP + L-Methionine + H2O (R00177, EC 2.5.1.6). Catalysed by S-adenosylmethionine synthetase: SG35_021835.
Cob(I)alamin => Cobamide coenzyme. ATP + Cob(I)alamin <=> Triphosphate + Cobamide coenzyme (R01492, EC 2.5.1.17). Catalysed by cob(I)alamin adenosyltransferase: cobO.
3-(4-Hydroxyphenyl)pyruvate => Homogentisate. 3-(4-Hydroxyphenyl)pyruvate + Oxygen <=> Homogentisate + CO2 (R02521, EC 1.13.11.27). Catalysed by 4-hydroxyphenylpyruvate dioxygenase: hppD (SG35_008305), hppD (SG35_026950).
L-Cysteine => [Enzyme]-S-sulfanylcysteine. [Enzyme]-cysteine + L-Cysteine <=> [Enzyme]-S-sulfanylcysteine + L-Alanine (R07460, EC 2.8.1.7). Catalysed by cysteine desulfurase: SG35_006515.
7,8-Dihydrobiopterin => Tetrahydrobiopterin. Tetrahydrobiopterin + NADP+ <=> 7,8-Dihydrobiopterin + NADPH + H+ (R11765, EC 1.5.1.3). Catalysed by dihydrofolate reductase: folA.
THF-polyglutamate <=> THF-polyglutamate. ATP + THF-polyglutamate(n) + L-Glutamate <=> ADP + Orthophosphate + THF-polyglutamate(n+1) (R04241, EC 6.3.2.17). Catalysed by dihydrofolate synthase / folylpolyglutamate synthase: folC.

Other genes on the map:
SG35_010040: SCP2 sterol-binding domain-containing protein [K24843]

Name of this pathway: Biosynthesis of cofactors - Thalassomonas actiniarum
KEGG pathway tact01240

Modules complete in this genome:
Riboflavin biosynthesis, plants and bacteria, GTP => riboflavin/FMN/FAD (M00125)
Tetrahydrofolate biosynthesis, GTP => THF (M00126)
Adenine ribonucleotide biosynthesis, IMP => ADP,ATP (M00049)
Pyrimidine ribonucleotide biosynthesis, UMP => UDP/UTP,CDP/CTP (M00052)
NAD biosynthesis, aspartate => quinolinate => NAD (M00115)
Ubiquinone biosynthesis, prokaryotes, chorismate (+ polyprenyl-PP) => ubiquinol (M00117)
Glutathione biosynthesis, glutamate => glutathione (M00118)
Coenzyme A biosynthesis, pantothenate => CoA (M00120)
Heme biosynthesis, plants and bacteria, glutamate => heme (M00121)
Biotin biosynthesis, pimeloyl-ACP/CoA => biotin (M00123)
Pyridoxal phosphate biosynthesis, erythrose-4P => pyridoxal-P (M00124)
Siroheme biosynthesis, glutamyl-tRNA => siroheme (M00846)
Lipoic acid biosynthesis, plants and bacteria, octanoyl-ACP => dihydrolipoyl-E2/H (M00881)
Molybdenum cofactor biosynthesis, GTP => molybdenum cofactor (M00880)
NAD biosynthesis, tryptophan => quinolinate => NAD (M00912)
Ubiquinone biosynthesis, O2-independent, prokaryotes, chorismate (+ polyprenyl-PP) => ubiquinol (M00989)
